new_model_v2 (LewisLabUCSD/celegans_reconciliation): glycoaminoglycan-protein linkage region biosynthesis
Organism: an organism or community that the file does not name
6 reactions and 10 genes.

reaction | equation | compartment | EC | gene rule | PMID
2_4_2_26_RXN_c: protein xylosyltransferase | UDP-D-xylose + core protein L-serine -> UDP + O-beta-D-xylosyl-[core protein] | cytosol | 2.4.2.26 | Y50D4C.4 | -
2_4_1_133_RXN_c: xylosylprotein 4-β-galactosyltransferase | UDPgalactose + O-beta-D-xylosyl-[core protein] -> H+ + UDP + Beta-D-galactosyl-(1->4)-beta-D-xylosyl-[core protein] | cytosol | 2.4.1.133 | R10E11.4 | -
2_4_1_134_RXN_c: galactosylxylosylprotein 3-β-galactosyltransferase | UDPgalactose + Beta-D-galactosyl-(1->4)-beta-D-xylosyl-[core protein] -> UDP + Beta-D-galactosyl-(1->3)-beta-D-galactosyl-(1->4)-beta-D-xylosyl-[core protein] | cytosol | 2.4.1.134 | Y110A2AL.14 | -
2_4_1_135_RXN_c: galactosylgalactosylxylosylprotein 3-β-glucuronosyltransferase | UDP-D-glucuronate + Beta-D-galactosyl-(1->3)-beta-D-galactosyl-(1->4)-beta-D-xylosyl-[core protein] -> UDP + Beta-D-glucuronosyl-(1->3)-beta-D-galactosyl-(1->3)-beta-D-galactosyl-(1->4)-beta-D-xylosyl-[core protein] | cytosol | 2.4.1.135 | (W07G9.2) or (ZK1307.5) or (C54C8.5) or (E03H4.12) or (T15D6.7) or (T09E11.1) or (C47F8.4) | -
2_4_1_135_RXN_m: galactosylgalactosylxylosylprotein 3-β-glucuronosyltransferase | UDP-D-glucuronate + Beta-D-galactosyl-(1->3)-beta-D-galactosyl-(1->4)-beta-D-xylosyl-[core protein] -> UDP + Beta-D-glucuronosyl-(1->3)-beta-D-galactosyl-(1->3)-beta-D-galactosyl-(1->4)-beta-D-xylosyl-[core protein] | mitochondrion | 2.4.1.135 | W07G9.2 | -
2_4_1_135_RXN_n: galactosylgalactosylxylosylprotein 3-β-glucuronosyltransferase | UDP-D-glucuronate + Beta-D-galactosyl-(1->3)-beta-D-galactosyl-(1->4)-beta-D-xylosyl-[core protein] -> UDP + Beta-D-glucuronosyl-(1->3)-beta-D-galactosyl-(1->3)-beta-D-galactosyl-(1->4)-beta-D-xylosyl-[core protein] | nucleus | 2.4.1.135 | T15D6.7 | -